One subsystem of AA5 (Toepfer-Lab/C7-maize-syncom), a genome-scale metabolic model of an organism or community that the file does not name: 7 reactions and 2 genes.
The model file names no subsystems; reactions are grouped by the subsystem or pathway that their identifiers have in BiGG, VMH, KEGG or MetaCyc, so a group may be only a fragment of its pathway.

1. CHOLINE-SULFATASE-RXN, EC 3.1.6.6
   Choline sulfate + H2O => Choline + H+ + Sulfate  (cytosol)

2. Carnitine 3 dehydrogenase
   L-Carnitine + NAD+ => 3 dehydrocarnitine + H+ + NADH  (cytosol)

3. 3 oxoacid CoA transferase  Succinyl CoA dehydrocarnitine
   3 dehydrocarnitine + Succinyl-CoA => 3 dehydrocarnitine coenzyme A + Succinate  (cytosol)
   Genes: WP_002980639.1 and WP_034695351.1

4. Glycine betaine CoA C acetyltransferase
   CoA + 3 dehydrocarnitine coenzyme A <=> Acetyl-CoA + Glycine betaine coenzyme A  (cytosol)

5. Glycine betaine CoA thioesterase
   Glycine betaine coenzyme A + H2O => CoA + Glycine betaine + H+  (cytosol)

6. Glycine betaine demethylase
   Glycine betaine + H2O + O2 => N,N-Dimethylglycine + Formaldehyde + Hydrogen peroxide  (cytosol)

7. Dimethylglycine dehydrogenase
   N,N-Dimethylglycine + H2O + NAD+ <=> Formaldehyde + H+ + NADH + Sarcosine  (cytosol)

Subsystem: Alternate Carbon and Nitrogen source, Amines and Polyamines Metabolism